Pseudomonas putida KT2440 (brsynth/rptools): seed:Arginine and Ornithine Degradation
Organism: Pseudomonas putida KT2440
15 reactions and 18 genes.

1. R59690FF8, EC 3.5.3.6
   H2O + L-arginine => NH4(+) + L-citrulline  (cytoplasm)
   Genes: ARCA_PSEPK

2. R1D273CBA, EC 2.7.2.2
   CO2 + NH4(+) + ATP <=> 2 H(+) + carbamoyl phosphate + ADP  (cytoplasm)
   Genes: Q88P54_PSEPK

3. R70ADAFAA, EC 2.1.3.3
   carbamoyl phosphate + L-ornithine <=> H(+) + L-citrulline + phosphate  (cytoplasm)
   Genes: OTCC_PSEPK or OTC_PSEPK

4. RA9996BE5, EC 1.4.1.13, 1.4.1.3, 1.4.1.4
   H(+) + NH4(+) + 2-oxoglutarate + NADPH <=> H2O + NADP(+) + L-glutamate  (cytoplasm)
   Genes: Q88Q23_PSEPK

5. R65B6F499, EC 1.2.1.88, 1.5.1.12
   1-pyrroline-5-carboxylate + 2 H2O + NAD(+) => H(+) + NADH + L-glutamate  (cytoplasm)
   Genes: Q88D80_PSEPK

6. R99B31807, EC 4.1.1.19
   H(+) + L-arginine => CO2 + agmatine  (cytoplasm)
   Genes: SPEA_PSEPK

7. R4938DB0B, EC 3.5.3.11
   H2O + agmatine => urea + putrescine  (cytoplasm)
   Genes: Q88KU3_PSEPK

8. RA760988D, EC 4.1.1.17
   H(+) + L-ornithine => putrescine + CO2  (cytoplasm)
   Genes: Q88PI6_PSEPK

9. RDA15934D, EC 4.3.1.12
   L-ornithine => L-proline + NH4(+)  (cytoplasm)
   Genes: Q88EM3_PSEPK or Q88H32_PSEPK or Q88I12_PSEPK

10. RDD32633E, EC 2.3.1.109
   L-arginine + succinyl-CoA => H(+) + CoA + N(2)-(3-carboxylatopropionyl)-L-arginine(1-)  (cytoplasm)
   Genes: Q88EI2_PSEPK and Q88EI3_PSEPK

11. R1D836B93, EC 3.5.3.23
   2 H(+) + N(2)-(3-carboxylatopropionyl)-L-arginine(1-) + 2 H2O => N(2)-succinyl-L-ornithinate(1-) + CO2 + 2 NH4(+)  (cytoplasm)
   Genes: ASTB_PSEPK

12. RB84E9B93, EC 2.6.1.81
   N(2)-succinyl-L-ornithinate(1-) + 2-oxoglutarate => N-succinyl-L-glutamic 5-semialdehyde(2-) + L-glutamate  (cytoplasm)
   Genes: ARGD_PSEPK

13. REA71AEC6, EC 1.2.1.71
   N-succinyl-L-glutamic 5-semialdehyde(2-) + H2O + NAD(+) => 2 H(+) + NADH + N-(3-carboxylatopropanoyl)-L-glutamate(3-)  (cytoplasm)
   Genes: ASTD_PSEPK

14. R6DF305B9, EC 3.5.1.96
   N-(3-carboxylatopropanoyl)-L-glutamate(3-) + H2O => succinate + L-glutamate  (cytoplasm)
   Genes: ASTE_PSEPK

15. RF471B1E2
   H(+) + 1-pyrroline-5-carboxylate + H2O <=> L-glutamate 5-semialdehyde  (cytoplasm)